pyruvate fermentation to ethanol I in an organism or community that the file does not name
Subsystem of L_acidophilus_NCFM (cumbof/muODE), a genome-scale metabolic model of an organism or community that the file does not name. It holds 20 reactions and 8 genes.

1. Ethanol:NAD+ oxidoreductase (rxn00543_c0), EC 1.1.1.1
   NAD + Ethanol ⇌ H+ + NADH + Acetaldehyde  (cytosol)
   Genes: NC_006814_3_443
   KEGG R00754; MetaNetX MNXR95725

2. acetaldehyde:NAD+ oxidoreductase (CoA-acetylating) (rxn00171_c0), EC 1.2.1.10
   NAD + CoA + Acetaldehyde ⇌ H+ + NADH + Acetyl-CoA  (cytosol)
   Genes: NC_006814_3_443
   KEGG R00228; MetaNetX MNXR95210

3. Glycerol:NAD+ oxidoreductase (rxn00763_c0), EC 1.1.1.1
   NAD + Glycerol ⇌ H+ + NADH + D-Glyceraldehyde  (cytosol)
   Genes: NC_006814_3_1848 or NC_006814_3_443 or NC_006814_3_533 or NC_006814_3_895 or NC_006814_3_976 or NC_006814_3_977 or NC_006814_3_978 or NC_006814_3_986
   KEGG R01036; MetaNetX MNXR95709

4. butanal:NAD+ oxidoreductase (CoA-acylating) (rxn00869_c0), EC 1.2.1.10
   NAD + CoA + Butanal ⇌ H+ + NADH + Butyryl-CoA  (cytosol)
   Genes: NC_006814_3_443
   KEGG R01172; MetaNetX MNXR96320

5. Retinol:NAD+ oxidoreductase (rxn01530_c0), EC 1.1.1.1
   NAD + Retinol ⇌ H+ + NADH + Retinal  (cytosol)
   Genes: NC_006814_3_443
   KEGG R02124; MetaNetX MNXR103439

6. (R)-Mevalonate:NAD+ oxidoreductase (rxn01608_c0), EC 1.1.1.1
   NADH + Mevaldate → NAD + Mevalonic acid  (cytosol)
   Genes: NC_006814_3_443
   KEGG R02246; MetaNetX MNXR107403

7. Propane-1,3-diol:NAD+ 1-oxidoreductase (rxn01710_c0), EC 1.1.1.1
   H+ + NADH + Propanal ⇌ NAD + Optal  (cytosol)
   Genes: NC_006814_3_443
   KEGG R02377; MetaNetX MNXR95727

8. Phenylethylalcohol:NAD+ oxidoreductase (rxn01902_c0), EC 1.1.1.1
   NAD + 2-phenylethanol ⇌ H+ + NADH + alpha-Tolualdehyde  (cytosol)
   Genes: NC_006814_3_443
   KEGG R02611; MetaNetX MNXR95722

9. 4-Hydroxyphenylethanol:NAD+ oxidoreductase (rxn02996_c0), EC 1.1.1.1
   NAD + Tyrosol ⇌ H+ + NADH + 4-Hydroxyphenylacetaldehyde  (cytosol)
   Genes: NC_006814_3_443
   KEGG R04304; MetaNetX MNXR108795

10. rxn03282 (rxn03282_c0), EC 1.1.1.1
   NAD + 5beta-Cholestane-3alpha,7alpha,26-triol ⇌ H+ + NADH + 3alpha,7alpha-Dihydroxy-5beta-cholestan-26-al  (cytosol)
   Genes: NC_006814_3_443
   KEGG R04805; MetaNetX MNXR109129

11. 3,4-Dihydroxyphenylethyleneglycol:NAD+ oxidoreductase (rxn03333_c0), EC 1.1.1.1
   NAD + 3,4-Dihydroxyphenylethyleneglycol ⇌ H+ + NADH + 3,4-Dihydroxymandelaldehyde  (cytosol)
   Genes: NC_006814_3_443
   KEGG R04880; MetaNetX MNXR94833

12. 3-Methylbutanol:NAD(P) oxidoreductase (rxn03955_c0), EC 1.1.1.1
   NAD + Isoamyl alcohol ⇌ H+ + NADH + 3-Methylbutanal  (cytosol)
   Genes: NC_006814_3_443
   MetaNetX MNXR95720

13. 1-hydroxymethylnaphthalene:NAD+ oxidoreductase (rxn04726_c0), EC 1.1.1.1
   NAD + 1-Naphthalenemethanol ⇌ H+ + NADH + 1-Naphthaldehyde  (cytosol)
   Genes: NC_006814_3_443
   KEGG R06917; MetaNetX MNXR110642

14. (2-naphthyl)methanol:NAD+ oxidoreductase (rxn04736_c0), EC 1.1.1.1
   NAD + (2-Naphthyl)methanol ⇌ H+ + NADH + 2-Naphthaldehyde  (cytosol)
   Genes: NC_006814_3_443
   KEGG R06927; MetaNetX MNXR110652

15. Trichloroethanol:NAD+ oxidoreductase (rxn04908_c0), EC 1.1.1.1
   H+ + NADH + Chloral hydrate → H2O + NAD + Trichloroethanol  (cytosol)
   Genes: NC_006814_3_443
   KEGG R07105; MetaNetX MNXR110813

16. alcophosphamide:NAD+ oxidoreductase (rxn11809_c0), EC 1.1.1.1
   H+ + NADH + Aldophosphamide ⇌ NAD + Alcophosphamide  (cytosol)
   Genes: NC_006814_3_443
   KEGG R08281; MetaNetX MNXR111836

17. 2-phenyl-1,3-propanediol monocarbamate:NAD+ oxidoreductase (rxn11834_c0), EC 1.1.1.1
   NAD + 2-Phenyl-1,3-propanediol monocarbamate ⇌ H+ + NADH + 3-Carbamoyl-2-phenylpropionaldehyde  (cytosol)
   Genes: NC_006814_3_443
   KEGG R08306; MetaNetX MNXR111858

18. 4-hydroxy-5-phenyltetrahydro-1,3-oxazin-2-one:NAD+ oxidoreductase (rxn11838_c0), EC 1.1.1.1
   NAD + 4-Hydroxy-5-phenyltetrahydro-1,3-oxazin-2-one ⇌ H+ + NADH + 5-Phenyl-1,3-oxazinane-2,4-dione  (cytosol)
   Genes: NC_006814_3_443
   KEGG R08310; MetaNetX MNXR111862

19. trans-3-Chloro-2-propene-1-ol:NAD+ oxidoreductase (rxn14054_c0), EC 1.1.1.1
   NAD + trans-3-Chloro-2-propene-1-ol ⇌ H+ + NADH + 3-Chloroallyl aldehyde  (cytosol)
   Genes: NC_006814_3_443
   KEGG R05233; MetaNetX MNXR109409

20. cis-3-Chloro-2-propene-1-ol:NAD+ oxidoreductase (rxn14089_c0), EC 1.1.1.1
   NAD + cis-3-Chloro-2-propene-1-ol ⇌ H+ + NADH + cis-3-Chloroallyl aldehyde  (cytosol)
   Genes: NC_006814_3_443
   KEGG R05234; MetaNetX MNXR109410

Genes: NC_006814_3_443, NC_006814_3_1848, NC_006814_3_533, NC_006814_3_895, NC_006814_3_976, NC_006814_3_977, NC_006814_3_978, NC_006814_3_986